reduced_model_S42 (LewisLabUCSD/iCHO3K): SELENOAMINO ACID METABOLISM
Organism: an organism or community that the file does not name
4 reactions and 3 genes.

1. GapFill-R03599
   ferrocytochrome c [mitochondrion] + selenocysteine [cytosol] <-> l-alanine [cytosol] + ferricytochrome c [mitochondrion] + selenide [cytosol]

2. GapFill-R03595
   atp c10h12n5o13p3 + h2o + selenide <-> amp c10h12n5o7p + phosphate + selenophosphate  (cytosol)
   Genes: Sephs2 or Sephs1

3. Selenophosphate synthase (SELNPS), EC 2.7.9.3
   atp c10h12n5o13p3 + h2o + selenide -> amp c10h12n5o7p + 2 H+ + phosphate + selenophosphate  (cytosol)
   Genes: Sephs2 or Sephs1

4. selenocysteine lyase (SELCYSLY2)
   pyridoxine 5'-phosphate + selenocysteine -> H+ + l-alanine + pyridoxal 5'-phosphate + selenide  (cytosol)
   Genes: Scly

Genes: Sephs2, Sephs1, Scly